One subsystem of NT5072 (franciscozorrilla/melanie_screen_GEMs), a genome-scale metabolic model of an organism or community that the file does not name: 7 reactions and 2 genes.
The model file names no subsystems; reactions are grouped by the subsystem or pathway that their identifiers have in BiGG, VMH, KEGG or MetaCyc, so a group may be only a fragment of its pathway.

- GTP + NAD+ -> GDP + H+ + NADP+ in the cytosol. NAD kinase  GTP (EC 2.7.1.23), encoded by NZ_JVGP01000037_1_159.
- DATP + NAD+ -> DADP + H+ + NADP+ in the cytosol. NAD kinase  dATP (EC 2.7.1.23), encoded by NZ_JVGP01000037_1_159.
- DGTP + NAD+ -> DGDP + H+ + NADP+ in the cytosol. NAD kinase  dGTP (EC 2.7.1.23), encoded by NZ_JVGP01000037_1_159.
- DCTP + NAD+ -> DCDP + H+ + NADP+ in the cytosol. NAD kinase  dCTP (EC 2.7.1.23), encoded by NZ_JVGP01000037_1_159.
- DTTP + NAD+ -> DTDP + H+ + NADP+ in the cytosol. NAD kinase  dTTP (EC 2.7.1.23), encoded by NZ_JVGP01000037_1_159.
- ATP + 2-(Formamido)-N1-(5-phospho-D-ribosyl)acetamidine -> ADP + 5-amino-1-(5-phospho-D-ribosyl)imidazole + H+ + Phosphate in the cytosol. Phosphoribosylaminoimidazole synthetase (EC 6.3.3.1), encoded by NZ_JVGP01000035_1_15.
- 2 H2O + O2 + Urate -> Allantoin + CO2 + Hydrogen peroxide in the cytosol. Uricase (EC 1.7.3.3), no gene assigned.

Subsystem: Nucleotides and nucleic acids